Pseudomonas_aeruginosa_PA7_SEED_model (liaochen1988/Source_code_for_Pseudomonas_Metabolomics_Paper): Lysine biosynthesis
Organism: Pseudomonas paraeruginosa PA7
8 reactions and 4 genes.
The model file names no subsystems; reactions are grouped by the subsystem or pathway that their identifiers have in BiGG, VMH, KEGG or MetaCyc, so a group may be only a fragment of its pathway.

- L-2-Amino-6-oxopimelate → H2O + H+ + tetrahydrodipicolinate in the cytosol_0. rxn03012 (EC 3.5.99.-), encoded by unknown gene.
- CoA + N-Succinyl-L-2-amino-6-oxopimelate → H2O + Succinyl-CoA + tetrahydrodipicolinate in the cytosol_0. Succinyl CoA 2 3 4 5 tetrahydropyridine 2 6 dicarboxylate N succinyltransferase (EC 2.3.1.117), encoded by fig|287.6657.peg.1449 or fig|287.6657.peg.1449.
- H2O + N-Succinyl-L-2,6-diaminopimelate ⇌ Succinate + LL-2,6-Diaminopimelate in the cytosol_0. N-Succinyl-LL-2,6-diaminoheptanedioate amidohydrolase (EC 3.5.1.18), encoded by fig|287.6657.peg.4163.
- LL-2,6-Diaminopimelate ⇌ meso-2,6-Diaminopimelate in the cytosol_0. LL-2,6-Diaminoheptanedioate 2-epimerase (EC 5.1.1.7), encoded by fig|287.6657.peg.5923.
- H+ + meso-2,6-Diaminopimelate ⇌ CO2 + L-Lysine in the cytosol_0. meso 2 6 diaminoheptanedioate carboxy lyase L lysine forming (EC 4.1.1.20), encoded by fig|287.6657.peg.5922.
- meso-2,6-Diaminopimelate + ATP + UDP-N-acetylmuramoyl-L-alanyl-D-glutamate → Phosphate + H+ + UDP-N-acetylmuramoyl-L-alanyl-D-gamma-glutamyl-meso-2-6-diaminopimelate + ADP in the cytosol_0. UDP N acetylmuramoyl L alanyl D glutamate L meso 2 6 diaminoheptanedioate gamma ligase ADP forming (EC 6.3.2.13), encoded by unknown gene.
- Ala-Ala + ATP + UDP-N-acetylmuramoyl-L-alanyl-D-gamma-glutamyl-meso-2-6-diaminopimelate → UDP-N-acetylmuramoyl-L-alanyl-D-glutamyl-6-carboxy-L-lysyl-D-alanyl- D-alanine + Phosphate + H+ + ADP in the cytosol_0. UDP N acetylmuramoyl L alanyl D glutamyl meso 2 6 diaminoheptanedioate D alanyl D alanine ligaseADP forming (EC 6.3.2.10, 6.3.2.15), encoded by unknown gene.
- 2-Oxoadipate + L-Glutamate → L-2-Aminoadipate + 2-Oxoglutarate in the cytosol_0. L-2-Aminoadipate:2-oxoglutarate aminotransferase (EC 2.6.1.39), encoded by unknown gene.